Sphingolipid metabolism - Francisella philomiragia subsp. philomiragia ATCC 25015 O#319L
KEGG pathway fpt00600
Organism: Francisella philomiragia subsp. philomiragia ATCC 25015 O#319L (Prokaryotes > Bacteria > other Gammaproteobacteria > Francisella)
Projected from a reference pathway through KEGG orthologs, so not all of it need apply to this organism.
Class: Metabolism > Lipid metabolism

Reactions
* Gangliotriaosylceramide-II3 sulfate => Lactosylceramide sulfate. Gangliotriaosylceramide-II3 sulfate + H2O <=> Lactosylceramide sulfate + N-Acetyl-D-galactosamine (R12963, EC 3.2.1.52). Catalysed by hexosaminidase: BZ13_67.
* Globoside => alpha-D-Galactosyl-(1->4)-beta-D-galactosyl-(1->4)-beta-D-glucosyl-(1<->1)-ceramide. alpha-D-Galactosyl-(1->4)-beta-D-galactosyl-(1->4)-beta-D-glucosyl-(1<->1)-ceramide + N-Acetyl-D-galactosamine <=> Globoside + H2O (R04184, EC 3.2.1.52). Catalysed by hexosaminidase: BZ13_67.
* N-Acetyl-D-galactosaminyl-(N-acetylneuraminyl)-D-galactosyl-D-glucosylceramide => GM3. N-Acetyl-D-galactosaminyl-(N-acetylneuraminyl)-D-galactosyl-D-glucosylceramide + H2O <=> GM3 + N-Acetyl-D-galactosamine (R04586, EC 3.2.1.52). Catalysed by hexosaminidase: BZ13_67.
* GA2 => Lactosylceramide. GA2 + H2O <=> Lactosylceramide + N-Acetyl-D-galactosamine (R03492, EC 3.2.1.52). Catalysed by hexosaminidase: BZ13_67.
